Cardiolipin Biosynthesis CL(i-15:0/i-16:0/i-18:0/i-18:0) (PW545855)

Organism: Mus musculus
Category: Metabolic
Propagated by homology from PW466177

Summary
Cardiolipin (CL) is an important component of the inner mitochondrial membrane where it constitutes about 20% of the total lipid composition. It is essential for the optimal function of numerous enzymes that are involved in mitochondrial energy metabolism (Wikipedia). Cardiolipin biosynthesis occurs mainly in the mitochondria, but there also exists an alternative synthesis route for CDP-diacylglycerol that takes place in the endoplasmic reticulum. This second route may supplement this pathway. All membrane-localized enzymes are coloured dark green in the image. First, dihydroxyacetone phosphate (or glycerone phosphate) from glycolysis is used by the cytosolic enzyme glycerol-3-phosphate dehydrogenase [NAD(+)] to synthesize sn-glycerol 3-phosphate. Second, the mitochondrial outer membrane enzyme glycerol-3-phosphate acyltransferase esterifies an acyl-group to the sn-1 position of sn-glycerol 3-phosphate to form 1-acyl-sn-glycerol 3-phosphate (lysophosphatidic acid or LPA). Third, the enzyme 1-acyl-sn-glycerol-3-phosphate acyltransferase converts LPA into phosphatidic acid (PA or 1,2-diacyl-sn-glycerol 3-phosphate) by esterifying an acyl-group to the sn-2 position of the glycerol backbone. PA is then transferred to the inner mitochondrial membrane to continue cardiolipin synthesis. Fourth, magnesium-dependent phosphatidate cytidylyltransferase catalyzes the conversion of PA into CDP-diacylglycerol. Fifth, CDP-diacylglycerol--glycerol-3-phosphate 3-phosphatidyltransferase synthesizes phosphatidylglycerophosphate (PGP). Sixth, phosphatidylglycerophosphatase and protein-tyrosine phosphatase dephosphorylates PGP to form phosphatidylglycerol (PG). Last, cardiolipin synthase catalyzes the synthesis of cardiolipin by transferring a phosphatidyl group from a second CDP-diacylglycerol to PG. It requires a divalent metal cation cofactor.

Reactions among these elements
1. Dihydroxyacetone phosphate + NADH => Glycerol 3-phosphate + NAD; enzyme: Glycerol-3-phosphate dehydrogenase [NAD(+)], cytoplasmic (Gpd1)
2. Isopentadecanoyl-CoA + Glycerol 3-phosphate => Coenzyme A + LysoPA(i-15:0/0:0); enzyme: Glycerol-3-phosphate acyltransferase

Proteins
Glycerol-3-phosphate dehydrogenase [NAD(+)], cytoplasmic (Gpd1, P13707); Glycerol-3-phosphate dehydrogenase [NAD(+)], cytoplasmic (Gpd1, Q5DTS5); 1-Acyl-sn-glycerol-3-phosphate acyltransferase epsilon (Agpat5, Q9D1E8); 1-acyl-sn-glycerol-3-phosphate acyltransferase epsilon (Agpat5, Q8CGN6); Phosphatidate cytidylyltransferase 2 (Cds2, Q99L43); Phosphatidate cytidylyltransferase 2 (Cds2, Q6NSU1); CDP-diacylglycerol--glycerol-3-phosphate 3-phosphatidyltransferase, mitochondrial (Pgs1, Q8BHF7); CDP-diacylglycerol--glycerol-3-phosphate 3-phosphatidyltransferase, mitochondrial (Pgs1, Q8R4R7); Phosphatidylglycerophosphatase and protein-tyrosine phosphatase 1 (Ptpmt1, Q66GT5); Phosphatidylglycerophosphatase and protein-tyrosine phosphatase 1 (Ptpmt1, Q9D622); Glycerol-3-phosphate acyltransferase; Cardiolipin synthase

Genes in the diagram
Gpam, Crls1

Metabolites
CDP-DG(i-15:0/i-16:0); CDP-DG(i-18:0/i-18:0); Coenzyme A; Cytidine monophosphate; Cytidine triphosphate; Dihydroxyacetone phosphate; Glycerol 3-phosphate; Hydrogen Ion; Isohexadecanoyl-CoA; Isopentadecanoyl-CoA; LysoPA(i-15:0/0:0); NAD; NADH; PG(16:0/16:0); Phosphate; Pyrophosphate; Water